Pyrimidine catabolism in Escherichia coli B41
Subsystem of AGORA2 Escherichia coli B41, a genome-scale metabolic model of Escherichia coli B41, version 2.01. It holds 16 reactions and 18 genes.

- 2-Deoxy-5-hydroxymethylcytidine-5-diphosphate + ATP <=> 2-Deoxy-5-hydroxymethylcytidine-5-triphosphate + ADP in the cytosol. ATP:2-deoxy-5-hydroxymethylcytidine-5-diphosphate phosphotransferase, encoded by WP_000963837.1.
- cytosine + H2O + H+ => Ammonium + uracil in the cytosol. Cytosine Deaminase (EC 3.5.4.1), encoded by ECB41_RS05355 or WP_001301240.1.
- phosphate + Uridine <=> alpha-D-Ribose 1-phosphate + uracil in the cytosol. Pyrimidine-Nucleoside Phosphorylase (Uracil) (EC 2.4.2.2, 2.4.2.3), encoded by ECB41_RS03595 or WP_000045177.1.
- dCTP + 2 H2O => dUMP + Ammonium + Diphosphate in the cytosol. dCTP aminohydrolase (dUMP-forming), encoded by WP_000553555.1 or ECB41_RS14240.
- dUMP + H2O => Deoxyuridine + phosphate in the cytosol. 5-Nucleotidase (dUMP) (EC 3.1.3.5, 3.1.3.89), encoded by ECB41_RS22765 or ECB41_RS11330.
- 5,6-dihydrouracil + H2O => N-carbamoyl-beta-alaninate + H+ in the cytosol. Dihydropyrimidinase (5, 6-Dihydrouracil) (EC 3.5.2.2), encoded by ECB41_RS02005.
- 5,6-dihydrothymine + H2O => 3-Ureidoisobutyrate + H+ in the cytosol. Dihydropyrimidinase (Dihydrothymine) (EC 3.5.2.2), encoded by ECB41_RS02005.
- dUTP + H2O => dUMP + H+ + Diphosphate in the cytosol. DUTP Diphosphatase (EC 3.6.1.-, 3.6.1.23, 3.6.1.9), encoded by (ECB41_RS04550 or WP_000976070.1) or (WP_001281927.1 or WP_001295291.1 or ECB41_RS09305).
- 5-Methylcytosine + H2O + H+ => Ammonium + Thymine in the cytosol. 5-Methylcytosine aminohydrolase (EC 3.5.4.1), encoded by ECB41_RS05355 or WP_001301240.1.
- phosphate + Thymidine <=> 2-Deoxy-D-ribose 1-phosphate + Thymine in the cytosol. Thymidine Phosphorylase (EC 2.4.2.2, 2.4.2.4), encoded by ECB41_RS00805 or WP_000477828.1.
- H2O + UMP => phosphate + Uridine in the cytosol. 5-Nucleotidase (UMP) (EC 3.1.3.5), encoded by ECB41_RS22765.
- dCMP + H2O => Deoxycytidine + phosphate in the cytosol. 5-Nucleotidase (dCMP) (EC 3.1.3.5, 3.1.3.89), encoded by ECB41_RS22765.
- Deoxycytidine + H2O + H+ => Deoxyuridine + Ammonium in the cytosol. Deoxycytidine Deaminase (EC 3.5.4.5), encoded by (WP_000553555.1 or ECB41_RS14240) or ECB41_RS22990.
- CMP + H2O => Cytidine + phosphate in the cytosol. 5-Nucleotidase (CMP) (EC 3.1.3.5, 3.1.3.91), encoded by ECB41_RS22765.
- Cytidine + H2O + H+ => Ammonium + Uridine in the cytosol. Cytidine Deaminase (EC 3.5.4.5), encoded by (WP_000553555.1 or ECB41_RS14240) or ECB41_RS22990.
- dTMP + H2O => phosphate + Thymidine in the cytosol. 5-Nucleotidase (dTMP) (EC 3.1.3.35, 3.1.3.5, 3.1.3.89), encoded by ECB41_RS22765.